One subsystem of Gut microbiome atlas model msp_0689, a genome-scale metabolic model of Clostridiales bacterium UBA1701 / Clostridia bacterium CIM:MAG 26 (metagenomic species pangenome msp_0689): 7 reactions.
The model file names no subsystems; reactions are grouped by the subsystem or pathway that their identifiers have in BiGG, VMH, KEGG or MetaCyc, so a group may be only a fragment of its pathway.

reaction | equation | compartment | EC | gene rule | PMID
acetyl-CoA:phosphate acetyltransferase | Phosphate + H+ + Propionyl-CoA <-> CoA + Propionyl phosphate | cytosol | 2.3.1.8 | - | -
ATP:acetate phosphotransferase | ADP + Propionyl phosphate -> ATP + H+ + Propionate | cytosol | 2.7.2.1, 2.7.2.15 | - | -
2-Methylcitrate oxaloacetate-lyase | H2O + Oxaloacetate + Propionyl-CoA -> CoA + H+ + 2-Methylcitrate | cytosol | 2.3.3.5, 4.1.3.31 | - | -
Glycerone-phosphate phospho-lyase | Glycerone-phosphate -> Phosphate + H+ + 2-Oxopropanal | cytosol | 4.2.3.3 | - | -
Acetoacetyl-CoA:acetate CoA-transferase | Acetate + Acetoacetyl-CoA <-> Acetyl-CoA + Acetoacetate | cytosol | 2.8.3.8 | - | -
Lactoyl-CoA hydro-lyase | Lactoyl-CoA <-> H2O + Acrylyl-CoA | cytosol | 4.2.1.54 | - | -
Propanoyl-CoA:(acceptor) 2,3-oxidoreductase | Propionyl-CoA + Electron-transferring flavoprotein <-> Acrylyl-CoA + Reduced electron-transferring flavoprotein | cytosol | 1.3.99.3 | - | -

Subsystem: Propanoate metabolism